glycine cleavage in an organism or community that the file does not name
Subsystem of output_orthofinder_from_IAI1 (PaulineGHG/aucomana), a genome-scale metabolic model of an organism or community that the file does not name. It holds 3 reactions and 3 genes.

- glycine + H+ + a [glycine-cleavage complex H protein] N6-[(R)-lipoyl]-L-lysine <-> a [glycine-cleavage complex H protein] N6-aminomethyldihydrolipoyl-L-lysine + CO2 in the cytosol. aminomethyltransferase, tetrahydrofolate-dependent, encoded by (LF82_0820) or (LF82_0822).
- a [glycine-cleavage complex H protein] N6-aminomethyldihydrolipoyl-L-lysine + a tetrahydrofolate <-> a [glycine-cleavage complex H protein] N6-dihydrolipoyl-L-lysine + a 5,10-methylenetetrahydrofolate + ammonium in the cytosol. aminomethyltransferase, tetrahydrofolate-dependent, encoded by (LF82_0820) or (LF82_0822).
- a [glycine-cleavage complex H protein] N6-dihydrolipoyl-L-lysine + NAD+ <-> a [glycine-cleavage complex H protein] N6-[(R)-lipoyl]-L-lysine + NADH + H+ in the cytosol. lipoamide dehydrogenase, E3 component is part of three enzyme complexes, encoded by (LF82_0820) or (LF82_0822) or (LF82_1218).